Tryptophan metabolism in Lactobacillus taiwanensis
Subsystem of Lactobacillus taiwanensis strain 103n (Tjmoutinho/Lactobacillus), a genome-scale metabolic model of Lactobacillus taiwanensis. It holds 5 reactions and 2 genes.
The model file names no subsystems; reactions are grouped by the subsystem or pathway that their identifiers have in BiGG, VMH, KEGG or MetaCyc, so a group may be only a fragment of its pathway.

reaction | equation | compartment | EC | gene rule | PMID
rxn03360_c: 5-Hydroxykynurenamine decarboxy-lyase | CO2 + 5-Hydroxykynurenamine ⇌ H+ + 5-Hydroxykynurenine | cytosol | 4.1.1.28 | 508451_._24_._peg_._470 | -
rxn00484_c: L-Tryptophan decarboxy-lyase | L-Tryptophan + H+ → CO2 + Tryptamine | cytosol | 4.1.1.105, 4.1.1.28 | 508451_._24_._peg_._470 | -
rxn03366_c: rxn03366 | H2O + NADP + 5-(2'-Formylethyl)-4,6-dihydroxypicolinate ⇌ NADPH + 2 H+ + 5-(2'-Carboxyethyl)-4,6-dihydroxypicolinate | cytosol | 1.2.1.- | 508451_._24_._peg_._1285 | -
rxn03365_c: rxn03365 | H2O + NAD + 5-(2'-Formylethyl)-4,6-dihydroxypicolinate ⇌ NADH + 2 H+ + 5-(2'-Carboxyethyl)-4,6-dihydroxypicolinate | cytosol | 1.2.1.- | 508451_._24_._peg_._1285 | -
rxn01948_c: 5-Hydroxy-L-tryptophan decarboxy-lyase | H+ + 5-Hydroxy-L-tryptophan ⇌ CO2 + Serotonin | cytosol | 4.1.1.28 | 508451_._24_._peg_._470 | -